AGORA2 Staphylococcus aureus subsp aureus USA300 FPR3757: Histidine metabolism
Organism: Staphylococcus aureus subsp aureus USA300 FPR3757
16 reactions and 17 genes.

reaction | equation | compartment | EC | gene rule | PMID
ATPPRT: ATP phosphoribosyltransferase | ATP + 5-Phospho-alpha-D-ribose 1-diphosphate → Diphosphate + 1-(5-Phosphoribosyl)-ATP | cytosol | 2.4.2.17 | 451515.3.2795_1.peg or 451515.3.2796_2.peg | -
PRATPP: phosphoribosyl-ATP pyrophosphatase | H2O + 1-(5-Phosphoribosyl)-ATP → H+ + Diphosphate + 1-(5-Phosphoribosyl)-AMP | cytosol | 3.6.1.31 | 451515.3.2788_5_4.peg | -
PRAMPC: phosphoribosyl-AMP cyclohydrolase | H2O + 1-(5-Phosphoribosyl)-AMP → 1-(5-Phosphoribosyl)-5-[(5-phosphoribosylamino)methylideneamino]imidazole-4-carboxamide | cytosol | 3.5.4.19 | 451515.3.2788_5_4.peg | -
PRMICI: 1-(5-phosphoribosyl)-5-[(5-phosphoribosylamino)methylideneamino)imidazole-4-carboxamide isomerase | 1-(5-Phosphoribosyl)-5-[(5-phosphoribosylamino)methylideneamino]imidazole-4-carboxamide ⇌ 5-[(5-phospho-1-deoxyribulos-1-ylamino)methylideneamino]-1-(5-phosphoribosyl)imidazole-4-carboxamide | cytosol | 5.3.1.16 | 451515.3.2790_6.peg | -
IG3PS: Imidazole-glycerol-3-phosphate synthase | L-glutamine + 5-[(5-phospho-1-deoxyribulos-1-ylamino)methylideneamino]-1-(5-phosphoribosyl)imidazole-4-carboxamide → 5-Amino-1-(5-Phospho-D-ribosyl)imidazole-4-carboxamide + D-erythro-1-(Imidazol-4-yl)glycerol 3-phosphate + L-glutamate + H+ | cytosol | 2.4.2.- | 451515.3.2791_7.peg | -
IGPDH: imidazoleglycerol-phosphate dehydratase | D-erythro-1-(Imidazol-4-yl)glycerol 3-phosphate → H2O + 3-(Imidazol-4-yl)-2-oxopropyl phosphate | cytosol | 4.2.1.19 | 451515.3.2792_8.peg | -
HSTPTr: Histidinol-phosphate aminotransferase (EC 2.6.1.9) | 2-Oxoglutarate + L-Histidinol phosphate ⇌ L-glutamate + 3-(Imidazol-4-yl)-2-oxopropyl phosphate | cytosol | 2.6.1.9 | 451515.3.peg.2793 | -
HISTP: histidinol-phosphatase | H2O + L-Histidinol phosphate → L-Histidinol + phosphate | cytosol | 3.1.3.15 | - | -
HISTD: histidinol dehydrogenase | H2O + L-Histidinol + 2 NAD+ → 3 H+ + L-histidine + 2 NADH | cytosol | 1.1.1.23 | 451515.3.2794_15.peg | -
HISD: Histidase | L-histidine → Ammonium + Urocanate | cytosol | 4.3.1.3 | g.1556.peg.2544 | -
URCN: Urocanase | H2O + Urocanate → 4-Imidazolone-5-propanoate | cytosol | 4.2.1.49 | g.1556.peg.1123 | -
IZPN: Imidazolonepropionase | 4-Imidazolone-5-propanoate + H2O → N-Formimidoyl-L-glutamate + H+ | cytosol | 3.5.2.7 | g.1556.peg.1176 or g.1556.peg.1584 | -
FGLU: formimidoylglutamase | N-Formimidoyl-L-glutamate + H2O + H+ → Formamide + L-glutamate | cytosol | 3.5.3.8 | g.1556.peg.1708 or g.1556.peg.30 | -
HISTDOX: L-histidinol:NAD+ oxidoreductase | L-Histidinol + NAD+ ⇌ H+ + L-Histidinal + NADH | cytosol | - | g.1556.peg.1934 or g.1556.peg.1934 | -
HISTLOX: L-histidinal:NAD+ oxidoreductase | H2O + L-Histidinal + NAD+ → 2 H+ + L-histidine + NADH | cytosol | - | g.1556.peg.1934 or g.1556.peg.1934 | -
IMACTD: Imidazole Acetaldeyde Dehydrogenase | H2O + imidazole-4-acetaldehyde + NAD+ → 2 H+ + imidazol-4-ylacetate + NADH | cytosol | 1.2.1.3 | g.1556.peg.1096 or g.1556.peg.1262 | -